Citrate cycle (TCA cycle) in an organism or community that the file does not name
Subsystem of 1496.6001.PATRIC.KEGGprot.bhi (csbl/cdifficile_diet_interactions), a genome-scale metabolic model of an organism or community that the file does not name. It holds 5 reactions and 5 genes.
The model file names no subsystems; reactions are grouped by the subsystem or pathway that their identifiers have in BiGG, VMH, KEGG or MetaCyc, so a group may be only a fragment of its pathway.
Gene identifiers with a prefix, such as cdf:CD630_00210, appear to be sequence matches in KEGG and can belong to other species.

1. Pyruvic Carboxylase (rxn28116_c), EC 6.4.1.1
   Pyruvate + H2CO3 + ATP -> Oxaloacetate + ADP + Phosphate + H+  (cytosol)
   Genes: cdf:CD630_00210

2. Complex_II (rxn30643_c), EC 1.3.5.1
   Succinate + Q <-> QH2 + Fumarate  (cytosol)
   Genes: abae:CL176_02520

3. Fumarate Hydratase (rxn33856_c), EC 4.2.1.2
   L-Malate <-> H2O + Fumarate  (cytosol)
   Genes: cdf:CD630_10040 or cdf:CD630_10030

4. Aconitate Hydratase (rxn33231_c), EC 4.2.1.3, 4.2.1.4
   Citrate <-> H2O + cis-Aconitate  (cytosol)
   Genes: cdf:CD630_08330

5. Aconitate Hydratase, Cytoplasmic, Putative / Citrate Hydro-Lyase/Aconitase, Putative (rxn34304_c), EC 4.2.1.3
   cis-Aconitate + H2O <-> Isocitrate  (cytosol)
   Genes: cdf:CD630_08330

Genes: cdf:CD630_00210, abae:CL176_02520, cdf:CD630_10040, cdf:CD630_10030, cdf:CD630_08330